Pantothenate and CoA biosynthesis in Pseudomonas aeruginosa
Subsystem of Pseudomonas_aeruginosa_F22031_SEED_model (liaochen1988/Source_code_for_Pseudomonas_Metabolomics_Paper), a genome-scale metabolic model of Pseudomonas aeruginosa. It holds 13 reactions and 13 genes.
The model file names no subsystems; reactions are grouped by the subsystem or pathway that their identifiers have in BiGG, VMH, KEGG or MetaCyc, so a group may be only a fragment of its pathway.

reaction | equation | compartment | EC | gene rule | PMID
pantetheine amidohydrolase | H2O + Pantetheine ⇌ PAN + Cysteamine | cytosol_0 | 3.5.1.92 | fig|287.6613.peg.4464 | -
ATP:pantothenate 4'-phosphotransferase | ATP + PAN ⇌ ADP + H+ + 4-phosphopantothenate | cytosol_0 | 2.7.1.33 | fig|287.6613.peg.693 | -
4 Phosphopantothenate L cysteine ligase | CTP + L-Cysteine + 4-phosphopantothenate → PPi + CMP + 2 H+ + (R)-4'-Phosphopantothenoyl-L-cysteine | cytosol_0 | 6.3.2.5 | fig|287.6613.peg.5939 | -
N-[(R)-4'-Phosphopantothenoyl]-L-cysteine carboxy-lyase | H+ + (R)-4'-Phosphopantothenoyl-L-cysteine → CO2 + Phosphopantetheine | cytosol_0 | 4.1.1.36 | fig|287.6613.peg.5939 and fig|287.6613.peg.5939 | -
ATP:pantetheine-4'-phosphate adenylyltransferase | ATP + Phosphopantetheine ⇌ PPi + Dephospho-CoA | cytosol_0 | 2.7.7.3 | fig|287.6613.peg.387 | -
ATP:dephospho-CoA 3'-phosphotransferase | ATP + Dephospho-CoA → ADP + CoA + H+ | cytosol_0 | 2.7.1.24 | fig|287.6613.peg.5083 | -
4 Phosphopantothenate L cysteine ligase | ATP + L-Cysteine + 4-phosphopantothenate → PPi + AMP + 2 H+ + (R)-4'-Phosphopantothenoyl-L-cysteine | cytosol_0 | 6.3.2.5, 6.3.2.51 | fig|287.6613.peg.5939 | -
Pantoate NADP 2 oxidoreductase | NADP + Pantoate ⇌ NADPH + H+ + 2-Dehydropantoate | cytosol_0 | 1.1.1.169 | (fig|287.6613.peg.4945 or fig|287.6613.peg.3535) or (fig|287.6613.peg.4945 or fig|287.6613.peg.3535) | -
5 10 Methylenetetrahydrofolate 3 methyl 2 oxobutanoate hydroxymethyltransferase | H2O + 3-Methyl-2-oxobutanoate + 5-10-Methylenetetrahydrofolate ⇌ Tetrahydrofolate + 2-Dehydropantoate | cytosol_0 | 2.1.2.11 | (fig|287.6613.peg.5315 or fig|287.6613.peg.3693) or fig|287.6613.peg.5445 | -
2,3-Dihydroxy-3-methylbutanoate:NADP+ oxidoreductase (isomerizing) | NADPH + ALCTT + H+ → 2,3-Dihydroxy-isovalerate + NADP | cytosol_0 | 1.1.1.86 | unknown gene | -
2,3-Dihydroxy-3-methylbutanoate hydro-lyase | 2,3-Dihydroxy-isovalerate → H2O + 3-Methyl-2-oxobutanoate | cytosol_0 | 4.2.1.9 | fig|287.6613.peg.377 | -
[Acyl-carrier-protein] 4'-pantetheine-phosphohydrolase | H2O + ACP → 2 H+ + Phosphopantetheine + apo-ACP | cytosol_0 | 3.1.4.14 | fig|287.6613.peg.4900 | -
CoA:apo-[acyl-carrier-protein] pantetheinephosphotransferase | CoA + apo-ACP ⇌ Adenosine 3-5-bisphosphate + ACP | cytosol_0 | 2.7.8.-, 2.7.8.7 | fig|287.6613.peg.4184 | -